Fatty acid biosynthesis in Staphylococcus aureus Bmb9393
Subsystem of 1321369.3 (emmamglass/PATHGENN), a genome-scale metabolic model of Staphylococcus aureus Bmb9393. It holds 39 reactions and 17 genes.
The model file names no subsystems; reactions are grouped by the subsystem or pathway that their identifiers have in BiGG, VMH, KEGG or MetaCyc, so a group may be only a fragment of its pathway.
The model names genes by KEGG entries, such as sac:SACOL1299. These are probably homologs, not this organism's own genes.

1. (3R)-3-Hydroxypalmitoyl-[acyl-carrier-protein]:NADP+ oxidoreductase (rxn31257_c), EC 1.1.1.100, 2.3.1.85, 2.3.1.86
   R-3-hydroxypalmitoyl-acyl-carrierprotein- + NADP + 2 H+ <=> 3-oxohexadecanoyl-acp + NADPH  (cytosol)
   Genes: sac:SACOL1299 or orh:Ornrh_2321 or sac:SACOL1245 or dte:Dester_1016

2. 3-oxoacyl-[acyl-carrier-protein] synthase (rxn31276_c), EC 2.3.1.179, 2.3.1.180, 2.3.1.41
   Myristoyl-ACP + Malonyl-acyl-carrierprotein- <=> CO2 + 3-oxohexadecanoyl-acp + ACP  (cytosol)
   Genes: sam:MW0866

3. 3-oxo-hexanoyl-[acyl-carrier protein] synthase (rxn38482_c), EC 2.3.1.179, 2.3.1.180, 2.3.1.41
   Butyryl-ACP + Malonyl-acyl-carrierprotein- <=> ACP + CO2 + 3-Oxohexanoyl-[acp]  (cytosol)
   Genes: sam:MW0866

4. 3-Hydroxyhexanoyl-[Acyl-Carrier Protein] Reductase (rxn38484_c), EC 1.1.1.100, 2.3.1.85, 2.3.1.86
   D-3-Hydroxyhexanoyl-[acp] + NADP <=> 3-Oxohexanoyl-[acp] + NADPH  (cytosol)
   Genes: sac:SACOL1299 or orh:Ornrh_2321 or sac:SACOL1245 or dte:Dester_1016

5. 3-oxo-decanoyl-[acyl-carrier protein] synthase (rxn38486_c), EC 2.3.1.179, 2.3.1.180, 2.3.1.41
   Octanoyl-ACP + Malonyl-acyl-carrierprotein- <=> CO2 + 3-oxodecanoyl-acp + ACP  (cytosol)
   Genes: sam:MW0866

6. (3R)-3-Hydroxydecanoyl-[acyl-carrier-protein]:NADP+ oxidoreductase (rxn31255_c), EC 1.1.1.100, 2.3.1.85, 2.3.1.86
   (R)-3-Hydroxydecanoyl-[acyl-carrier protein] + NADP <=> 3-oxodecanoyl-acp + NADPH + H+  (cytosol)
   Genes: sac:SACOL1299 or orh:Ornrh_2321 or sac:SACOL1245 or dte:Dester_1016

7. Beta-Ketoacyl-Acp Synthetase (rxn38490_c), EC 2.3.1.179, 2.3.1.180, 2.3.1.41
   Dodecanoyl-ACP + Malonyl-acyl-carrierprotein- <=> CO2 + 3-oxotetradecanoyl-acp + ACP  (cytosol)
   Genes: sam:MW0866

8. 3-Oxo-Meristoyl-[Acyl-Carrier Protein] Reductase (rxn38492_c), EC 1.1.1.100, 2.3.1.85, 2.3.1.86
   HMA + NADP <=> 3-oxotetradecanoyl-acp + NADPH  (cytosol)
   Genes: sac:SACOL1299 or orh:Ornrh_2321 or sac:SACOL1245 or dte:Dester_1016

9. 3-oxo-octanoyl-[acyl-carrier protein] synthase (rxn38485_c), EC 2.3.1.179, 2.3.1.180, 2.3.1.41
   Hexanoyl-ACP + H+ + Malonyl-acyl-carrierprotein- <=> CO2 + 3-oxooctanoyl-acp + ACP  (cytosol)
   Genes: sam:MW0866

10. (3R)-3-Hydroxyoctanoyl-[acyl-carrier-protein]:NADP+ oxidoreductase (rxn31256_c), EC 1.1.1.100, 2.3.1.85, 2.3.1.86
   (R)-3-Hydroxyoctanoyl-[acyl-carrier protein] + NADP <=> 3-oxooctanoyl-acp + NADPH + H+  (cytosol)
   Genes: sac:SACOL1299 or orh:Ornrh_2321 or sac:SACOL1245 or dte:Dester_1016

11. Acetoacetyl-[Acyl-Carrier Protein] Synthase (rxn37965_c), EC 2.3.1.179, 2.3.1.180, 2.3.1.41
   Acetyl-ACP + Malonyl-acyl-carrierprotein- <=> CO2 + Acetoacetyl-ACP + ACP  (cytosol)
   Genes: sam:MW0866

12. (3R)-3-Hydroxybutanoyl-[acyl-carrier protein]:NADP+ oxidoreductase (rxn31254_c), EC 1.1.1.100, 2.3.1.85, 2.3.1.86
   (R)-3-Hydroxybutanoyl-[acyl-carrier protein] + NADP <=> Acetoacetyl-ACP + NADPH  (cytosol)
   Genes: sac:SACOL1299 or orh:Ornrh_2321 or sac:SACOL1245 or dte:Dester_1016

13. 3-oxo-dodecanoyl-[acyl-carrier protein] synthase (rxn38487_c), EC 2.3.1.179, 2.3.1.180, 2.3.1.41
   Decanoyl-ACP + Malonyl-acyl-carrierprotein- <=> CO2 + 3-oxododecanoyl-acp + ACP  (cytosol)
   Genes: sam:MW0866

14. 3-Oxo-Dodecanoyl-[Acyl-Carrier Protein] Reductase (rxn38489_c), EC 1.1.1.100, 2.3.1.85, 2.3.1.86
   D-3-Hydroxydodecanoyl-[acp] + NADP <=> 3-oxododecanoyl-acp + NADPH  (cytosol)
   Genes: sac:SACOL1299 or orh:Ornrh_2321 or sac:SACOL1245 or dte:Dester_1016

15. 3-Oxoacyl-[Acyl-Carrier-Protein] Synthase Homolog (rxn30096_c), EC 2.3.1.-, 2.3.1.179, 2.3.1.41
   hexadecanoyl-acp + H+ + Malonyl-acyl-carrierprotein- <=> 3-Oxostearoyl-[acp] + CO2 + ACP  (cytosol)
   Genes: sam:MW0866

16. FabD (rxn30156_c), EC 2.3.1.39, 2.3.1.85, 2.3.1.86
   H+ + Malonyl-CoA + ACP <=> CoA + Malonyl-acyl-carrierprotein-  (cytosol)
   Genes: sac:SACOL1244

17. Acyl-Coenzyme A Ligase (rxn37337_c), EC 6.2.1.3
   Palmitate + ATP + CoA => Palmitoyl-CoA + PPi + AMP + H+  (cytosol)
   Genes: sam:MW0210 or saue:RSAU_000528 or bgm:CAL15_20670

18. Fatty-Acid Synthase (rxn31323_c), EC 2.3.1.85, 2.3.1.86, 4.2.1.58
   (R)-3-Hydroxyoctanoyl-[acyl-carrier protein] <=> (2E)-Octenoyl-[acp] + H2O  (cytosol)
   Genes: sau:SA1901

19. Enoyl-[Acyl-Carrier-Protein] Reductase (Nadph) (N-C8:0) (rxn34718_c), EC 1.3.1.10, 1.3.1.39, 2.3.1.85
   NADPH + H+ + (2E)-Octenoyl-[acp] <=> NADP + Octanoyl-ACP  (cytosol)
   Genes: sau:SA0869

20. Trans Oct-2-Enoyl-[Acp] Reductase (rxn25746_c), EC 1.3.1.9, 2.3.1.86
   NAD + Octanoyl-ACP <=> NADH + H+ + (2E)-Octenoyl-[acp]  (cytosol)
   Genes: sau:SA0869

21. Fatty-Acid Synthase (rxn31322_c), EC 2.3.1.85, 2.3.1.86, 4.2.1.58
   D-3-Hydroxyhexanoyl-[acp] <=> (2E)-Hexenoyl-[acp] + H2O  (cytosol)
   Genes: sau:SA1901

22. Enoyl-[Acyl-Carrier-Protein] Reductase (Nadph) (N-C6:0) (rxn34717_c), EC 1.3.1.10, 1.3.1.39, 2.3.1.85
   NADPH + H+ + (2E)-Hexenoyl-[acp] <=> NADP + Hexanoyl-ACP  (cytosol)
   Genes: sau:SA0869

23. Trans Hex-2-Enoyl-[Acp]-Reductase (rxn25745_c), EC 1.3.1.9, 2.3.1.86
   NAD + Hexanoyl-ACP <=> NADH + H+ + (2E)-Hexenoyl-[acp]  (cytosol)
   Genes: sau:SA0869

24. Fatty-Acid Synthase (rxn31324_c), EC 2.3.1.85, 2.3.1.86, 4.2.1.58
   (R)-3-Hydroxydecanoyl-[acyl-carrier protein] <=> (2E)-Decenoyl-[acp] + H2O + H+  (cytosol)
   Genes: sau:SA1901

25. 2enoyl-acp reductase (c10:0) (rxn31272_c), EC 1.3.1.9, 2.3.1.86
   NAD + Decanoyl-ACP <=> NADH + 2 H+ + (2E)-Decenoyl-[acp]  (cytosol)
   Genes: sau:SA0869

26. Enoyl-[Acyl-Carrier-Protein] Reductase (Nadph) (N-C10:0) (rxn34709_c), EC 1.3.1.10, 2.3.1.85
   NADPH + 2 H+ + (2E)-Decenoyl-[acp] <=> NADP + Decanoyl-ACP  (cytosol)
   Genes: sau:SA0869

27. Crotonoyl-[Acyl-Carrier-Protein] Hydratase (rxn31321_c), EC 4.2.1.58
   (R)-3-Hydroxybutanoyl-[acyl-carrier protein] <=> But-2-enoyl-[acyl-carrier protein] + H2O  (cytosol)
   Genes: sau:SA1901

28. 2enoyl-acp reductase (c4:0) (rxn31253_c), EC 1.3.1.9, 2.3.1.86
   NAD + Butyryl-ACP <=> NADH + 2 H+ + But-2-enoyl-[acyl-carrier protein]  (cytosol)
   Genes: sau:SA0869

29. Enoyl-[Acyl-Carrier-Protein] Reductase (Nadph) (N-C4:0) (rxn34716_c), EC 1.3.1.10
   NADPH + 2 H+ + But-2-enoyl-[acyl-carrier protein] <=> NADP + Butyryl-ACP  (cytosol)
   Genes: sau:SA0869

30. Fatty-Acid Synthase (rxn31325_c), EC 2.3.1.85, 2.3.1.86, 4.2.1.58
   D-3-Hydroxydodecanoyl-[acp] <=> (2E)-Dodecenoyl-[acp] + H2O  (cytosol)
   Genes: sau:SA1901

31. Trans Dodec-2-Enoyl-[Acp] Reductase (rxn25749_c), EC 1.3.1.9, 2.3.1.86
   NAD + Dodecanoyl-ACP <=> NADH + 2 H+ + (2E)-Dodecenoyl-[acp]  (cytosol)
   Genes: sau:SA0869

32. Enoyl-[Acyl-Carrier-Protein] Reductase (Nadph) (N-C12:0) (rxn34710_c), EC 1.3.1.10, 1.3.1.39, 2.3.1.85
   NADPH + 2 H+ + (2E)-Dodecenoyl-[acp] <=> NADP + Dodecanoyl-ACP  (cytosol)
   Genes: sau:SA0869

33. Fatty-Acid Synthase (rxn31326_c), EC 2.3.1.85, 2.3.1.86, 4.2.1.59
   HMA <=> (2E)-Tetradecenoyl-[acp] + H2O  (cytosol)
   Genes: sau:SA1901

34. C-acyltransferase(decarboxylating, oxoacyl- and enoyl-reducing) (rxn31275_c), EC 1.3.1.9, 2.3.1.86
   NAD + Myristoyl-ACP <=> NADH + 2 H+ + (2E)-Tetradecenoyl-[acp]  (cytosol)
   Genes: sau:SA0869

35. C-acyltransferase(decarboxylating, oxoacyl- and enoyl-reducing and (rxn30116_c), EC 1.3.1.10, 2.3.1.85
   NADP + Myristoyl-ACP <=> NADPH + 2 H+ + (2E)-Tetradecenoyl-[acp]  (cytosol)
   Genes: sau:SA0869

36. Fatty-Acid Synthase (rxn31327_c), EC 2.3.1.85, 2.3.1.86, 4.2.1.61
   2 H+ + R-3-hydroxypalmitoyl-acyl-carrierprotein- <=> (2E)-Hexadecenoyl-[acp] + H2O  (cytosol)
   Genes: sau:SA1901

37. Hexadecanoyl-[Acyl-Carrier Protein:Malonyl-Coa (rxn31887_c), EC 1.3.1.10, 2.3.1.85
   NADPH + H+ + (2E)-Hexadecenoyl-[acp] <=> NADP + hexadecanoyl-acp  (cytosol)
   Genes: sau:SA0869

38. 2enoyl-acp reductase (c16:0) (rxn31277_c), EC 1.3.1.9, 2.3.1.86
   NAD + hexadecanoyl-acp <=> NADH + H+ + (2E)-Hexadecenoyl-[acp]  (cytosol)
   Genes: sau:SA0869

39. ACCOACr (rxn38011_c), EC 6.4.1.2
   H2CO3 + ATP + Acetyl-CoA => Malonyl-CoA + ADP + Phosphate + H+  (cytosol)
   Genes: sau:SA1358 or sau:SA1523 or sam:MW1643 or sax:USA300HOU_1607 or suk:SAA6008_01496 or sau:SA1434

Genes: sac:SACOL1299, orh:Ornrh_2321, sac:SACOL1245, dte:Dester_1016, sam:MW0210, saue:RSAU_000528, bgm:CAL15_20670, sau:SA1901, sau:SA1358, sau:SA1523, sam:MW1643, sax:USA300HOU_1607, suk:SAA6008_01496, sau:SA1434, sam:MW0866, sau:SA0869, sac:SACOL1244